Lactobacillus amylolyticus DSM 11664 (Tjmoutinho/Lactobacillus): Glutathione metabolism
Organism: Lactobacillus amylolyticus DSM 11664
3 reactions and 3 genes.
The model file names no subsystems; reactions are grouped by the subsystem or pathway that their identifiers have in BiGG, VMH, KEGG or MetaCyc, so a group may be only a fragment of its pathway.

1. L-cysteinylglycine dipeptidase, EC 3.4.11.1, 3.4.11.2, 3.4.11.23
   H2O + Cys-Gly <-> Glycine + L-Cysteine  (cytosol)
   Genes: 585524_._9_._peg_._686 or 585524_._9_._peg_._977

2. glutathione gamma-glutamylaminopeptidase, EC 2.3.2.2, 3.4.19.13
   L-Glutamate + Cys-Gly -> H2O + GSH  (cytosol)

3. Thiosulfate:thiol sulfurtransferase, EC 2.8.1.3
   2 GSH + H2S2O3 <-> H+ + Sulfite + Oxidized glutathione + H2S  (cytosol)
   Genes: 585524_._9_._peg_._1342

Genes: 585524_._9_._peg_._686, 585524_._9_._peg_._977, 585524_._9_._peg_._1342